De Novo Triacylglycerol Biosynthesis TG(24:1(15Z)/18:4(6Z,9Z,12Z,15Z)/18:3(9Z,12Z,15Z)) (PW158240)

Organism: Bos taurus
Category: Metabolic
Propagated by homology from PW024945

Summary
A triglyceride (TG, triacylglycerol, TAG, or triacylglyceride) is an ester derived from glycerol and three fatty acids. Triglycerides are the main constituents of body fat in humans and other animals, as well as vegetable fat. They are also present in the blood to enable the bidirectional transference of adipose fat and blood glucose from the liver, and are a major component of human skin oils. (Wikipedia) De novo biosynthesis of triglycerides is also known as the phosphatidic acid pathway, and it is mainly associated with the liver and adipose tissue. All membrane-localized enzymes are coloured dark green in the image. First, dihydroxyacetone phosphate (or glycerone phosphate) from glycolysis is used by the cytosolic enzyme glycerol-3-phosphate dehydrogenase [NAD(+)] to synthesize sn-glycerol 3-phosphate. Second, the mitochondrial outer membrane enzyme glycerol-3-phosphate acyltransferase esterifies an acyl-group to the sn-1 position of sn-glycerol 3-phosphate to form 1-acyl-sn-glycerol 3-phosphate (lysophosphatidic acid or LPA). The next three steps are localized to the endoplasmic reticulum membrane. The enzyme 1-acyl-sn-glycerol-3-phosphate acyltransferase converts LPA into phosphatidic acid (1,2-diacyl-sn-glycerol 3-phosphate) by esterifying an acyl-group to the sn-2 position of the glycerol backbone. Next, magnesium-dependent phosphatidate phosphatase catalyzes the conversion of phosphatidic acid into diacylglycerol. Last, the enzyme diacylglycerol O-acyltransferase synthesizes triacylglycerol from diacylglycerol and a fatty acyl-CoA.

Reactions among these elements
1. Dihydroxyacetone phosphate + NADH => Glycerol 3-phosphate + NAD; catalysed by Glycerol-3-phosphate dehydrogenase [NAD(+)], cytoplasmic (GPD1)
2. Nervonoyl-CoA + Glycerol 3-phosphate => Coenzyme A + LysoPA(24:1(15Z)/0:0); catalysed by Glycerol-3-phosphate acyltransferase (GNPAT)
3. LysoPA(24:1(15Z)/0:0) + Stearidonoyl-CoA => Coenzyme A + PA(24:1(15Z)/18:4(6Z,9Z,12Z,15Z)); catalysed by 1-Acyl-sn-glycerol-3-phosphate acyltransferase
4. PA(24:1(15Z)/18:4(6Z,9Z,12Z,15Z)) + Water => DG(24:1(15Z)/18:4(6Z,9Z,12Z,15Z)/0:0) + Phosphate; catalysed by Phosphatidate phosphatase
5. DG(24:1(15Z)/18:4(6Z,9Z,12Z,15Z)/0:0) + α-Linolenoyl-CoA => TG(24:1(15Z)/18:4(6Z,9Z,12Z,15Z)/18:3(9Z,12Z,15Z)) + Coenzyme A; catalysed by Diacylglycerol O-acyltransferase

Proteins
Glycerol-3-phosphate dehydrogenase [NAD(+)], cytoplasmic (GPD1, Q5EA88)

Metabolites
Coenzyme A; DG(24:1(15Z)/18:4(6Z,9Z,12Z,15Z)/0:0); Dihydroxyacetone phosphate; Glycerol 3-phosphate; Hydrogen Ion; LysoPA(24:1(15Z)/0:0); NAD; NADH; Nervonoyl-CoA; PA(24:1(15Z)/18:4(6Z,9Z,12Z,15Z)); Phosphate; Stearidonoyl-CoA; TG(24:1(15Z)/18:4(6Z,9Z,12Z,15Z)/18:3(9Z,12Z,15Z)); Water; α-Linolenoyl-CoA